Cholesterol metabolism in Staphylococcus aureus A9754
Subsystem of AGORA2 Staphylococcus aureus A9754, a genome-scale metabolic model of Staphylococcus aureus A9754, version 2.01. It holds 6 reactions and 5 genes.

1. Dimethylallyltranstransferase (DMATT), EC 2.5.1.1
   Dimethylallyl diphosphate + Isopentenyl diphosphate => Geranyl diphosphate + Diphosphate  (cytosol)
   Genes: unknown genes and SKAG_RS07765 and unknown gene
   Rhea 22411; KEGG R01658; MetaNetX MNXR97512

2. Geranyltranstransferase (GRTT), EC 2.5.1.10
   Geranyl diphosphate + Isopentenyl diphosphate => Farnesyl diphosphate + Diphosphate  (cytosol)
   Genes: unknown genes and SKAG_RS07765 and unknown gene
   Rhea 19364; KEGG R02003; MetaNetX MNXR99634

3. farnesyl-diphosphate:farnesyl-diphosphate farnesyltransferase (4,4-diapophytoene forming) (FRDPFT)
   2 Farnesyl diphosphate => Dehydrosqualene + 2 Diphosphate  (cytosol)
   Genes: SKAG_RS13195
   MetaNetX MNXR67183

4. Farnesyltranstransferase (FRTT), EC 2.5.1.29
   Farnesyl diphosphate + Isopentenyl diphosphate => 2-trans,6-trans,10-trans-geranylgeranyl diphosphate(3-) + Diphosphate  (cytosol)
   Genes: SKAG_RS07175 or SKAG_RS07185
   MetaNetX MNXR55435

5. Farnesyltranstransferase (Trans, Trans, Cis-Geranylgeranyl Diphosphate-Generating) (FT), EC 2.5.1.-
   Farnesyl diphosphate + Isopentenyl diphosphate => Diphosphate + trans,trans,cis-Geranylgeranyl diphosphate  (cytosol)
   Genes: SKAG_RS06315
   MetaNetX MNXR99666

6. (R)-Mevalonate:NADP+ Oxidoreductase (Coa Acylating) (r0488), EC 1.1.1.34
   CoA + (R)-mevalonate + 2 NADP+ <=> 2 H+ + Hydroxymethylglutaryl-CoA + 2 NADPH  (cytosol)
   MetaNetX MNXR2981

Genes: SKAG_RS07765, SKAG_RS13195, SKAG_RS07175, SKAG_RS07185, SKAG_RS06315